Membrane Lipid Metabolism in an organism or community that the file does not name
Subsystem of SRR9275558.asm1 (Gibbons-Lab/2021_microbiome_course_data), a genome-scale metabolic model of an organism or community that the file does not name. It holds 34 reactions and 4 genes.
The model file names no subsystems; reactions are grouped by the subsystem or pathway that their identifiers have in BiGG, VMH, KEGG or MetaCyc, so a group may be only a fragment of its pathway.

1. Acetyl-CoA C-acyltransferase (hexanoyl-CoA) (r), EC 2.3.1.9
   Acetyl-CoA + Hexanoyl-CoA (n-C6:0CoA) <=> 3-Oxooctanoyl-CoA + Coenzyme A  (cytosol)
   MetaNetX MNXR95197

2. 3-hydroxyacyl-CoA dehydrogenase (3-oxooctanoyl-CoA), EC 1.1.1.211, 1.1.1.35
   3-Oxooctanoyl-CoA + H+ + Nicotinamide adenine dinucleotide - reduced <=> (S)-3-Hydroxyoctanoyl-CoA + Nicotinamide adenine dinucleotide  (cytosol)
   Genes: k141_38_111
   Rhea 31195, 31196; KEGG R04745; MetaNetX MNXR100544

3. 3-hydroxyacyl-CoA dehydratase (3-hydroxyoctanoyl-CoA), EC 4.2.1.17, 4.2.1.74
   (S)-3-Hydroxyoctanoyl-CoA <=> H2O + Trans-Oct-2-enoyl-CoA  (cytosol)
   Genes: k141_38_111
   Rhea 31199, 31200; KEGG R04746; MetaNetX MNXR97888

4. Acyl-CoA dehydrogenase (octanoyl-CoA), EC 1.3.3.6, 1.3.8.7, 1.3.8.8, 1.3.99.-, 1.3.99.3
   Flavin adenine dinucleotide oxidized + Octanoyl-CoA (n-C8:0CoA) <=> Flavin adenine dinucleotide reduced + Trans-Oct-2-enoyl-CoA  (cytosol)
   Rhea 30943, 30944; KEGG R03777; MetaNetX MNXR95304

5. 3-hydroxyacyl-CoA dehydrogenase (3-oxooctanoyl-CoA), EC 1.1.1.211, 1.1.1.35
   (S)-3-Hydroxyoctanoyl-CoA + Nicotinamide adenine dinucleotide => 3-Oxooctanoyl-CoA + H+ + Nicotinamide adenine dinucleotide - reduced  (cytosol)
   Genes: k141_38_111
   Rhea 31195, 31196; KEGG R04745; MetaNetX MNXR100544

6. Acetyl-CoA C-acyltransferase (octanoyl-CoA) (r), EC 2.3.1.16, 2.3.1.9
   Acetyl-CoA + Octanoyl-CoA (n-C8:0CoA) <=> 3-Oxodecanoyl-CoA + Coenzyme A  (cytosol)
   Rhea 31087, 31088; KEGG R03778; MetaNetX MNXR95198

7. 3-hydroxyacyl-CoA dehydrogenase (3-oxodecanoyl-CoA), EC 1.1.1.211, 1.1.1.35
   3-Oxodecanoyl-CoA + H+ + Nicotinamide adenine dinucleotide - reduced <=> (S)-3-Hydroxydecanoyl-CoA + Nicotinamide adenine dinucleotide  (cytosol)
   Genes: k141_38_111
   Rhea 31187, 31188; KEGG R04743; MetaNetX MNXR100545

8. 3-hydroxyacyl-CoA dehydratase (3-hydroxydecanoyl-CoA), EC 4.2.1.17, 4.2.1.74
   (S)-3-Hydroxydecanoyl-CoA <=> Trans-Dec-2-enoyl-CoA + H2O  (cytosol)
   Genes: k141_38_111
   Rhea 31191, 31192; KEGG R04744; MetaNetX MNXR97889

9. 3-hydroxyacyl-CoA dehydrogenase (3-oxodecanoyl-CoA), EC 1.1.1.211, 1.1.1.35
   (S)-3-Hydroxydecanoyl-CoA + Nicotinamide adenine dinucleotide => 3-Oxodecanoyl-CoA + H+ + Nicotinamide adenine dinucleotide - reduced  (cytosol)
   Genes: k141_38_111
   Rhea 31187, 31188; KEGG R04743; MetaNetX MNXR100545

10. Acetyl-CoA carboxylase, EC 6.4.1.2
   Acetyl-CoA + ATP + Bicarbonate => ADP + H+ + Malonyl CoA + Phosphate  (cytosol)
   Genes: k141_21_18 or k141_21_19 or (k141_21_18 and k141_21_19)
   Rhea 11308, 11309; KEGG R00742; MetaNetX MNXR95219

11. Malonyl-CoA-ACP transacylase, EC 2.3.1.-, 2.3.1.0, 2.3.1.39, 2.3.1.85, 2.3.1.86
   Acyl carrier protein + Malonyl CoA <=> Coenzyme A + Malonyl-[acyl-carrier protein]  (cytosol)
   Genes: k141_21_17
   KEGG R01626; MetaNetX MNXR101421

12. 3-cis-2-trans-enoyl-CoA isomerase, EC 5.3.3.8
   Tetradecenoyl-CoA (n-C14:1CoA) <=> Trans-Tetradec-2-enoyl-CoA  (cytosol)
   Genes: k141_38_111
   MetaNetX MNXR96940

13. 3-hydroxyacyl-CoA dehydratase (3-hydroxytetradecanoyl-CoA), EC 4.2.1.17, 4.2.1.74
   (S)-3-Hydroxytetradecanoyl-CoA <=> H2O + Trans-Tetradec-2-enoyl-CoA  (cytosol)
   Genes: k141_38_111
   Rhea 31171, 31172; KEGG R04740; MetaNetX MNXR97891

14. 3-cis-2-trans-enoyl-CoA isomerase, EC 5.3.3.8
   Hexadecenoyl-CoA (n-C16:1CoA) <=> Trans-Hexadec-2-enoyl-CoA  (cytosol)
   Genes: k141_38_111
   MetaNetX MNXR96941

15. 3-hydroxyacyl-CoA dehydratase (3-hydroxyhexadecanoyl-CoA), EC 4.2.1.17, 4.2.1.74
   (S)-3-Hydroxyhexadecanoyl-CoA <=> H2O + Trans-Hexadec-2-enoyl-CoA  (cytosol)
   Genes: k141_38_111
   Rhea 31163, 31164; KEGG R04738; MetaNetX MNXR97892

16. 3-cis-2-trans-enoyl-CoA isomerase, EC 5.3.3.8
   Octadecenoyl-CoA (n-C18:1CoA) <=> Trans-Octadec-2-enoyl-CoA  (cytosol)
   Genes: k141_38_111
   MetaNetX MNXR96942

17. 3-hydroxyacyl-CoA dehydratase (3-hydroxyoctadecanoyl-CoA), EC 4.2.1.134, 4.2.1.17
   (S)-3-Hydroxyoctadecanoyl-CoA <=> H2O + Trans-Octadec-2-enoyl-CoA  (cytosol)
   Genes: k141_38_111
   MetaNetX MNXR97893

18. 3-hydroxyacyl-CoA dehydrogenase (3-hydroxyacyl-CoA dehydrogenase (3-oxovaleryl-CoA))
   3-Ocopentanoyl-CoA + H+ + Nicotinamide adenine dinucleotide - reduced <=> 3-Hydroxypentoyl-CoA + Nicotinamide adenine dinucleotide  (cytosol)
   Genes: k141_38_111
   MetaNetX MNXR100745

19. 3-hydroxyacyl-CoA dehydratase (3-hydroxypentanoyl-CoA)
   3-Hydroxypentoyl-CoA <=> H2O + Pent-2-enoyl-CoA  (cytosol)
   Genes: k141_38_111
   MetaNetX MNXR105198

20. 3-hydroxyacyl-CoA dehydratase (3-hydroxybutanoyl-CoA), EC 4.2.1.150, 4.2.1.17, 4.2.1.55
   (S)-3-Hydroxybutanoyl-CoA <=> Crotonoyl-CoA + H2O  (cytosol)
   Genes: k141_38_111
   Rhea 26558, 26559; KEGG R03026; MetaNetX MNXR97883

21. 3-hydroxyacyl-CoA dehydratase (3-hydroxyhexanoyl-CoA), EC 4.2.1.17, 4.2.1.74
   (S)-3-Hydroxyhexanoyl-CoA <=> H2O + Trans-Hex-2-enoyl-CoA  (cytosol)
   Genes: k141_38_111
   Rhea 30547, 30548; KEGG R04749; MetaNetX MNXR97886

22. 3-hydroxyacyl-CoA dehydratase (3-hydroxydodecanoyl-CoA), EC 4.2.1.17, 4.2.1.74
   (S)-3-Hydroxydodecanoyl-CoA <=> Trans-Dodec-2-enoyl-CoA + H2O  (cytosol)
   Genes: k141_38_111
   Rhea 31075, 31076; KEGG R04170; MetaNetX MNXR97890

23. 3-hydroxyacyl-CoA dehydrogenase (acetoacetyl-CoA), EC 1.1.1.35
   Acetoacetyl-CoA + H+ + Nicotinamide adenine dinucleotide - reduced <=> (S)-3-Hydroxybutanoyl-CoA + Nicotinamide adenine dinucleotide  (cytosol)
   Genes: k141_38_111
   Rhea 30799, 30800; KEGG R01975; MetaNetX MNXR100541

24. 3-hydroxyacyl-CoA dehydrogenase (acetoacetyl-CoA), EC 1.1.1.35
   (S)-3-Hydroxybutanoyl-CoA + Nicotinamide adenine dinucleotide => Acetoacetyl-CoA + H+ + Nicotinamide adenine dinucleotide - reduced  (cytosol)
   Genes: k141_38_111
   Rhea 30799, 30800; KEGG R01975; MetaNetX MNXR100541

25. 3-hydroxyacyl-CoA dehydrogenase (3-oxohexanoyl-CoA), EC 1.1.1.211, 1.1.1.35
   3-Oxohexanoyl-CoA + H+ + Nicotinamide adenine dinucleotide - reduced <=> (S)-3-Hydroxyhexanoyl-CoA + Nicotinamide adenine dinucleotide  (cytosol)
   Genes: k141_38_111
   Rhea 31143, 31144; KEGG R04748; MetaNetX MNXR100543

26. 3-hydroxyacyl-CoA dehydrogenase (3-oxohexanoyl-CoA), EC 1.1.1.211, 1.1.1.35
   (S)-3-Hydroxyhexanoyl-CoA + Nicotinamide adenine dinucleotide => 3-Oxohexanoyl-CoA + H+ + Nicotinamide adenine dinucleotide - reduced  (cytosol)
   Genes: k141_38_111
   Rhea 31143, 31144; KEGG R04748; MetaNetX MNXR100543

27. 3-hydroxyacyl-CoA dehydrogenase (3-oxododecanoyl-CoA), EC 1.1.1.211, 1.1.1.35
   3-Oxododecanoyl-CoA + H+ + Nicotinamide adenine dinucleotide - reduced <=> (S)-3-Hydroxydodecanoyl-CoA + Nicotinamide adenine dinucleotide  (cytosol)
   Genes: k141_38_111
   Rhea 31179, 31180; KEGG R04741; MetaNetX MNXR100546

28. 3-hydroxyacyl-CoA dehydrogenase (3-oxododecanoyl-CoA), EC 1.1.1.211, 1.1.1.35
   (S)-3-Hydroxydodecanoyl-CoA + Nicotinamide adenine dinucleotide => 3-Oxododecanoyl-CoA + H+ + Nicotinamide adenine dinucleotide - reduced  (cytosol)
   Genes: k141_38_111
   Rhea 31179, 31180; KEGG R04741; MetaNetX MNXR100546

29. 3-hydroxyacyl-CoA dehydrogenase (3-oxotetradecanoyl-CoA), EC 1.1.1.211, 1.1.1.35
   3-Oxotetradecanoyl-CoA + H+ + Nicotinamide adenine dinucleotide - reduced <=> (S)-3-Hydroxytetradecanoyl-CoA + Nicotinamide adenine dinucleotide  (cytosol)
   Genes: k141_38_111
   Rhea 31167, 31168; KEGG R04739; MetaNetX MNXR100547

30. 3-hydroxyacyl-CoA dehydrogenase (3-oxotetradecanoyl-CoA), EC 1.1.1.211, 1.1.1.35
   (S)-3-Hydroxytetradecanoyl-CoA + Nicotinamide adenine dinucleotide => 3-Oxotetradecanoyl-CoA + H+ + Nicotinamide adenine dinucleotide - reduced  (cytosol)
   Genes: k141_38_111
   Rhea 31167, 31168; KEGG R04739; MetaNetX MNXR100547

31. 3-hydroxyacyl-CoA dehydrogenase (3-oxohexadecanoyl-CoA), EC 1.1.1.211, 1.1.1.35
   3-Oxohexadecanoyl-CoA + H+ + Nicotinamide adenine dinucleotide - reduced <=> (S)-3-Hydroxyhexadecanoyl-CoA + Nicotinamide adenine dinucleotide  (cytosol)
   Genes: k141_38_111
   Rhea 31159, 31160; KEGG R04737; MetaNetX MNXR100548

32. 3-hydroxyacyl-CoA dehydrogenase (3-oxohexadecanoyl-CoA), EC 1.1.1.211, 1.1.1.35
   (S)-3-Hydroxyhexadecanoyl-CoA + Nicotinamide adenine dinucleotide => 3-Oxohexadecanoyl-CoA + H+ + Nicotinamide adenine dinucleotide - reduced  (cytosol)
   Genes: k141_38_111
   Rhea 31159, 31160; KEGG R04737; MetaNetX MNXR100548

33. 3-hydroxyacyl-CoA dehydrogenase (3-oxooctadecanoyl-CoA), peroxisomal, EC 1.1.1.35
   3-Oxooctadecanoyl-CoA + H+ + Nicotinamide adenine dinucleotide - reduced <=> (S)-3-Hydroxyoctadecanoyl-CoA + Nicotinamide adenine dinucleotide  (cytosol)
   Genes: k141_38_111
   MetaNetX MNXR100549

34. 3-hydroxyacyl-CoA dehydrogenase (3-oxooctadecanoyl-CoA), EC 1.1.1.35
   (S)-3-Hydroxyoctadecanoyl-CoA + Nicotinamide adenine dinucleotide => 3-Oxooctadecanoyl-CoA + H+ + Nicotinamide adenine dinucleotide - reduced  (cytosol)
   Genes: k141_38_111
   MetaNetX MNXR100549